One subsystem of Pseudomonas_E_iridis_S13_bc10_testmultiplegenomes (TheMEMOLab/SalmonMicrobialGenomeAtlas_SMGA), a genome-scale metabolic model of an organism or community that the file does not name: 9 reactions and 8 genes.
The model file names no subsystems; reactions are grouped by the subsystem or pathway that their identifiers have in BiGG, VMH, KEGG or MetaCyc, so a group may be only a fragment of its pathway.

reaction | equation | compartment | EC | gene rule | PMID
GTP 7 8 8 9 dihydrolase diphosphate forming | 3 H2O + GTP -> 3 H+ + Diphosphate + Formate + 2 5 Diamino 6 hydroxy 4 5 phosphoribosylamino pyrimidine | cytosol | 3.5.4.25 | Pseudomonas_E_iridis_S13_bc10__testmultiplegenomes.RAST.CDS.5249 or Pseudomonas_E_iridis_S13_bc10__testmultiplegenomes.RAST.CDS.5243 or Pseudomonas_E_iridis_S13_bc10__testmultiplegenomes.RAST.CDS.1131 | -
2 5 Diamino 6 hydroxy 4 5 phosphoribosylamino pyrimidine 2 aminohydrolase | H2O + H+ + 2 5 Diamino 6 hydroxy 4 5 phosphoribosylamino pyrimidine -> Ammonium + 5-Amino-6-(5'-phosphoribosylamino)uracil | cytosol | 3.5.4.26 | Pseudomonas_E_iridis_S13_bc10__testmultiplegenomes.RAST.CDS.5240 | -
5 amino 6 5 phosphoribitylaminouracil NADP plus 1 oxidoreductase | NADP+ + 5-Amino-6-(5'-phosphoribitylamino)uracil <-> H+ + NADPH + 5-Amino-6-(5'-phosphoribosylamino)uracil | cytosol | 1.1.1.193 | Pseudomonas_E_iridis_S13_bc10__testmultiplegenomes.RAST.CDS.5240 | -
D ribulose 5 phosphate formate lyase L 3 4 dihydroxybutan 2 one 4 phosphate forming | D-Ribulose 5-phosphate -> H+ + Formate + 3,4-dihydroxy-2-butanone 4-phosphate | cytosol | 4.1.99.12 | Pseudomonas_E_iridis_S13_bc10__testmultiplegenomes.RAST.CDS.5243 or Pseudomonas_E_iridis_S13_bc10__testmultiplegenomes.RAST.CDS.1131 | -
5 amino 6 D ribitylaminouracil butanedionetransferase | 4-(1-D-Ribitylamino)-5-aminouracil + 3,4-dihydroxy-2-butanone 4-phosphate -> 2 H2O + H+ + Phosphate + 6,7-Dimethyl-8-(1-D-ribityl)lumazine | cytosol | 2.5.1.78 | Pseudomonas_E_iridis_S13_bc10__testmultiplegenomes.RAST.CDS.5244 | -
6 7 Dimethyl 8 1 D ribityllumazine 6 7 dimethyl 8 1 D ribityllumazine 2 3 butanediyltransferase | H+ + 2 6,7-Dimethyl-8-(1-D-ribityl)lumazine -> Riboflavin + 4-(1-D-Ribitylamino)-5-aminouracil | cytosol | 2.5.1.9 | Pseudomonas_E_iridis_S13_bc10__testmultiplegenomes.RAST.CDS.5242 or Pseudomonas_E_iridis_S13_bc10__testmultiplegenomes.RAST.CDS.5241 | -
ATP riboflavin 5 phosphotransferase | ATP + Riboflavin <-> H+ + ADP + FMN | cytosol | 2.7.1.26 | Pseudomonas_E_iridis_S13_bc10__testmultiplegenomes.RAST.CDS.5424 | -
ATP FMN adenylyltransferase | ATP + FMN -> Diphosphate + FAD | cytosol | 2.7.7.2 | Pseudomonas_E_iridis_S13_bc10__testmultiplegenomes.RAST.CDS.5424 | -
2 5 diamino 6 ribitylamino 43H pyrimidinone 5 phosphate deaminase | H2O + H+ + 2,5-diamino-6-ribitylamino-4(3H)-pyrimidinone 5'-phosphate -> Ammonium + 5-Amino-6-(5'-phosphoribitylamino)uracil | cytosol | 3.5.4.- | Pseudomonas_E_iridis_S13_bc10__testmultiplegenomes.RAST.CDS.5240 | -

Genes: Pseudomonas_E_iridis_S13_bc10__testmultiplegenomes.RAST.CDS.5242, Pseudomonas_E_iridis_S13_bc10__testmultiplegenomes.RAST.CDS.5241, Pseudomonas_E_iridis_S13_bc10__testmultiplegenomes.RAST.CDS.5424, Pseudomonas_E_iridis_S13_bc10__testmultiplegenomes.RAST.CDS.5249, Pseudomonas_E_iridis_S13_bc10__testmultiplegenomes.RAST.CDS.5243, Pseudomonas_E_iridis_S13_bc10__testmultiplegenomes.RAST.CDS.1131, Pseudomonas_E_iridis_S13_bc10__testmultiplegenomes.RAST.CDS.5240, Pseudomonas_E_iridis_S13_bc10__testmultiplegenomes.RAST.CDS.5244

Subsystem: Riboflavin metabolism